One subsystem of Parageobacillus_toebii_MAG_02_testmultiplegenomes (TheMEMOLab/SalmonMicrobialGenomeAtlas_SMGA), a genome-scale metabolic model of Parageobacillus toebii: 100 reactions and 114 genes.

- ATP + H2O -> ADP + H+ + phosphate in the cytosol. Demand for ATP, Cytosolic, no gene assigned.
- -> DNA replication in the cytosol. DNA replication, encoded by Parageobacillus_toebii_MAG_02__testmultiplegenomes.RAST.CDS.2873 or (Parageobacillus_toebii_MAG_02__testmultiplegenomes.RAST.CDS.1380 and Parageobacillus_toebii_MAG_02__testmultiplegenomes.RAST.CDS.3215 and (Parageobacillus_toebii_MAG_02__testmultiplegenomes.RAST.CDS.3386 or Parageobacillus_toebii_MAG_02__testmultiplegenomes.RAST.CDS.631 or Parageobacillus_toebii_MAG_02__testmultiplegenomes.RAST.CDS.3445) and Parageobacillus_toebii_MAG_02__testmultiplegenomes.RAST.CDS.2066 and Parageobacillus_toebii_MAG_02__testmultiplegenomes.RAST.CDS.2801 and Parageobacillus_toebii_MAG_02__testmultiplegenomes.RAST.CDS.2800 and Parageobacillus_toebii_MAG_02__testmultiplegenomes.RAST.CDS.1080 and (Parageobacillus_toebii_MAG_02__testmultiplegenomes.RAST.CDS.2375 or Parageobacillus_toebii_MAG_02__testmultiplegenomes.RAST.CDS.1232) and Parageobacillus_toebii_MAG_02__testmultiplegenomes.RAST.CDS.773 and Parageobacillus_toebii_MAG_02__testmultiplegenomes.RAST.CDS.663 and Parageobacillus_toebii_MAG_02__testmultiplegenomes.RAST.CDS.2188 and (Parageobacillus_toebii_MAG_02__testmultiplegenomes.RAST.CDS.3074 or Parageobacillus_toebii_MAG_02__testmultiplegenomes.RAST.CDS.1813) and Parageobacillus_toebii_MAG_02__testmultiplegenomes.RAST.CDS.2438 and Parageobacillus_toebii_MAG_02__testmultiplegenomes.RAST.CDS.3214) or Parageobacillus_toebii_MAG_02__testmultiplegenomes.RAST.CDS.1800.
- -> Protein biosynthesis in the cytosol. Protein biosynthesis, encoded by ((Parageobacillus_toebii_MAG_02__testmultiplegenomes.RAST.CDS.1990 or Parageobacillus_toebii_MAG_02__testmultiplegenomes.RAST.CDS.252) and Parageobacillus_toebii_MAG_02__testmultiplegenomes.RAST.CDS.3381 and Parageobacillus_toebii_MAG_02__testmultiplegenomes.RAST.CDS.3363 and Parageobacillus_toebii_MAG_02__testmultiplegenomes.RAST.CDS.3380 and Parageobacillus_toebii_MAG_02__testmultiplegenomes.RAST.CDS.3366 and Parageobacillus_toebii_MAG_02__testmultiplegenomes.RAST.CDS.2270 and Parageobacillus_toebii_MAG_02__testmultiplegenomes.RAST.CDS.3016 and Parageobacillus_toebii_MAG_02__testmultiplegenomes.RAST.CDS.1389 and (Parageobacillus_toebii_MAG_02__testmultiplegenomes.RAST.CDS.2191 or Parageobacillus_toebii_MAG_02__testmultiplegenomes.RAST.CDS.2456) and Parageobacillus_toebii_MAG_02__testmultiplegenomes.RAST.CDS.3373 and Parageobacillus_toebii_MAG_02__testmultiplegenomes.RAST.CDS.3360 and Parageobacillus_toebii_MAG_02__testmultiplegenomes.RAST.CDS.2882 and Parageobacillus_toebii_MAG_02__testmultiplegenomes.RAST.CDS.2951 and Parageobacillus_toebii_MAG_02__testmultiplegenomes.RAST.CDS.1649 and Parageobacillus_toebii_MAG_02__testmultiplegenomes.RAST.CDS.3288 and Parageobacillus_toebii_MAG_02__testmultiplegenomes.RAST.CDS.3226 and Parageobacillus_toebii_MAG_02__testmultiplegenomes.RAST.CDS.597 and Parageobacillus_toebii_MAG_02__testmultiplegenomes.RAST.CDS.3372 and Parageobacillus_toebii_MAG_02__testmultiplegenomes.RAST.CDS.3442 and Parageobacillus_toebii_MAG_02__testmultiplegenomes.RAST.CDS.3290 and Parageobacillus_toebii_MAG_02__testmultiplegenomes.RAST.CDS.3358 and (Parageobacillus_toebii_MAG_02__testmultiplegenomes.RAST.CDS.142 or Parageobacillus_toebii_MAG_02__testmultiplegenomes.RAST.CDS.2159) and (Parageobacillus_toebii_MAG_02__testmultiplegenomes.RAST.CDS.3266 or Parageobacillus_toebii_MAG_02__testmultiplegenomes.RAST.CDS.2816) and Parageobacillus_toebii_MAG_02__testmultiplegenomes.RAST.CDS.3356 and Parageobacillus_toebii_MAG_02__testmultiplegenomes.RAST.CDS.3371 and Parageobacillus_toebii_MAG_02__testmultiplegenomes.RAST.CDS.3357 and Parageobacillus_toebii_MAG_02__testmultiplegenomes.RAST.CDS.1694 and Parageobacillus_toebii_MAG_02__testmultiplegenomes.RAST.CDS.2710 and (Parageobacillus_toebii_MAG_02__testmultiplegenomes.RAST.CDS.371 or Parageobacillus_toebii_MAG_02__testmultiplegenomes.RAST.CDS.370) and Parageobacillus_toebii_MAG_02__testmultiplegenomes.RAST.CDS.1655 and Parageobacillus_toebii_MAG_02__testmultiplegenomes.RAST.CDS.1656 and Parageobacillus_toebii_MAG_02__testmultiplegenomes.RAST.CDS.3374 and (Parageobacillus_toebii_MAG_02__testmultiplegenomes.RAST.CDS.3257 or Parageobacillus_toebii_MAG_02__testmultiplegenomes.RAST.CDS.3001) and Parageobacillus_toebii_MAG_02__testmultiplegenomes.RAST.CDS.2751 and Parageobacillus_toebii_MAG_02__testmultiplegenomes.RAST.CDS.1665 and Parageobacillus_toebii_MAG_02__testmultiplegenomes.RAST.CDS.3369 and (Parageobacillus_toebii_MAG_02__testmultiplegenomes.RAST.CDS.1995 or Parageobacillus_toebii_MAG_02__testmultiplegenomes.RAST.CDS.244) and Parageobacillus_toebii_MAG_02__testmultiplegenomes.RAST.CDS.3370 and Parageobacillus_toebii_MAG_02__testmultiplegenomes.RAST.CDS.2443 and Parageobacillus_toebii_MAG_02__testmultiplegenomes.RAST.CDS.779 and Parageobacillus_toebii_MAG_02__testmultiplegenomes.RAST.CDS.2514 and Parageobacillus_toebii_MAG_02__testmultiplegenomes.RAST.CDS.3227 and Parageobacillus_toebii_MAG_02__testmultiplegenomes.RAST.CDS.2817 and Parageobacillus_toebii_MAG_02__testmultiplegenomes.RAST.CDS.3364 and Parageobacillus_toebii_MAG_02__testmultiplegenomes.RAST.CDS.3365 and Parageobacillus_toebii_MAG_02__testmultiplegenomes.RAST.CDS.3075 and Parageobacillus_toebii_MAG_02__testmultiplegenomes.RAST.CDS.1230 and Parageobacillus_toebii_MAG_02__testmultiplegenomes.RAST.CDS.1110 and Parageobacillus_toebii_MAG_02__testmultiplegenomes.RAST.CDS.1648 and Parageobacillus_toebii_MAG_02__testmultiplegenomes.RAST.CDS.1384 and Parageobacillus_toebii_MAG_02__testmultiplegenomes.RAST.CDS.3379 and Parageobacillus_toebii_MAG_02__testmultiplegenomes.RAST.CDS.1667 and Parageobacillus_toebii_MAG_02__testmultiplegenomes.RAST.CDS.3017 and Parageobacillus_toebii_MAG_02__testmultiplegenomes.RAST.CDS.2453 and Parageobacillus_toebii_MAG_02__testmultiplegenomes.RAST.CDS.3217 and Parageobacillus_toebii_MAG_02__testmultiplegenomes.RAST.CDS.2454 and (Parageobacillus_toebii_MAG_02__testmultiplegenomes.RAST.CDS.143 or Parageobacillus_toebii_MAG_02__testmultiplegenomes.RAST.CDS.2989) and (Parageobacillus_toebii_MAG_02__testmultiplegenomes.RAST.CDS.1221 or Parageobacillus_toebii_MAG_02__testmultiplegenomes.RAST.CDS.235) and Parageobacillus_toebii_MAG_02__testmultiplegenomes.RAST.CDS.3355 and Parageobacillus_toebii_MAG_02__testmultiplegenomes.RAST.CDS.3383 and Parageobacillus_toebii_MAG_02__testmultiplegenomes.RAST.CDS.2752 and Parageobacillus_toebii_MAG_02__testmultiplegenomes.RAST.CDS.3225 and Parageobacillus_toebii_MAG_02__testmultiplegenomes.RAST.CDS.3073 and Parageobacillus_toebii_MAG_02__testmultiplegenomes.RAST.CDS.3361 and Parageobacillus_toebii_MAG_02__testmultiplegenomes.RAST.CDS.3354 and Parageobacillus_toebii_MAG_02__testmultiplegenomes.RAST.CDS.3359 and Parageobacillus_toebii_MAG_02__testmultiplegenomes.RAST.CDS.3368 and Parageobacillus_toebii_MAG_02__testmultiplegenomes.RAST.CDS.2863 and Parageobacillus_toebii_MAG_02__testmultiplegenomes.RAST.CDS.3367 and Parageobacillus_toebii_MAG_02__testmultiplegenomes.RAST.CDS.662 and Parageobacillus_toebii_MAG_02__testmultiplegenomes.RAST.CDS.3362) or Parageobacillus_toebii_MAG_02__testmultiplegenomes.RAST.CDS.2634 or Parageobacillus_toebii_MAG_02__testmultiplegenomes.RAST.CDS.793 or Parageobacillus_toebii_MAG_02__testmultiplegenomes.RAST.CDS.1657 or Parageobacillus_toebii_MAG_02__testmultiplegenomes.RAST.CDS.1650 or Parageobacillus_toebii_MAG_02__testmultiplegenomes.RAST.CDS.1654.
- -> RNA transcription in the cytosol. RNA transcription, encoded by (Parageobacillus_toebii_MAG_02__testmultiplegenomes.RAST.CDS.1652 or Parageobacillus_toebii_MAG_02__testmultiplegenomes.RAST.CDS.1651) and Parageobacillus_toebii_MAG_02__testmultiplegenomes.RAST.CDS.3438 and Parageobacillus_toebii_MAG_02__testmultiplegenomes.RAST.CDS.2871 and Parageobacillus_toebii_MAG_02__testmultiplegenomes.RAST.CDS.3218 and Parageobacillus_toebii_MAG_02__testmultiplegenomes.RAST.CDS.3437 and Parageobacillus_toebii_MAG_02__testmultiplegenomes.RAST.CDS.1801 and Parageobacillus_toebii_MAG_02__testmultiplegenomes.RAST.CDS.3293 and Parageobacillus_toebii_MAG_02__testmultiplegenomes.RAST.CDS.3382 and (Parageobacillus_toebii_MAG_02__testmultiplegenomes.RAST.CDS.1652 or Parageobacillus_toebii_MAG_02__testmultiplegenomes.RAST.CDS.1651).
Boundary reactions, cytosol, leaves the system: 5-Methylthio-D-ribose.
Boundary reactions, cytosol, both ways: 4,5-dihydroxy-2,3-pentanedione; Produced biomass.
Boundary reactions, extracellular space, both ways: 1,2-Diacyl-sn-glycerol (dioctadecanoyl, n-C18:0); 4-hydroxybenzoate; Acetate; Acetaldehyde; N-acetyl-D-glucosamine; Adenosylcobalamin; D-Alanyl-D-alanine; D-Arabinose; L-arabinose; Arbutin; L-arginine; Arsenobetaine; L-aspartate; Biotin; benzoate; Benzamide; calcium(2+); Cob(I)alamin; Cadmium; L-cysteinylglycine; Chloride; Carbon dioxide; Co2+; Cu2+; laurate; Ethanol; Fe2+; Fe3+; Folate; Formate; D-Fructose; Fumarate; galactitol; D-Glucosamine; D-glucose; L-glutamine; L-glutamate; glycine betaine; Glycerol; Glycerol 3-phosphate; Gly-Cys; proton; Water; Hg2+; Hypoxanthine; L-isoleucine; potassium; L-lactate; L-leucine; L-lysine; D-Malate; Maltose; D-Mannose; D-Methionine; L-methionine; L-methionine-R-sulfoxide; L-Methionine Sulfoxide; magnesium; Mn2+; D-Mannitol; Nitrous oxide; Sodium; Ammonium; Nitric oxide; Nitrite; Nitrate; O2; Ornithine; oxalate(2-); Lead; L-phenylalanine; Protoheme; hydrogenphosphate; Diphosphate; Phenylpropanoate; Phosphonate; L-proline; Putrescine; Riboflavin; Salicin; D-glucitol; Siroheme; sulfate; Spermidine; Succinate; Sucrose; Thiamin; Trehalose; L-tryptophan; uracil; L-valine; Xanthine; Zinc.

Subsystem: Exchange/demand reaction